Nucleotide salvage pathway in Streptococcus intermedius BA1
Subsystem of AGORA2 Streptococcus intermedius BA1, a genome-scale metabolic model of Streptococcus intermedius BA1, version 2.01. It holds 4 reactions and 6 genes.

1. Adenine Phosphoribosyltransferase (ADPT), EC 2.4.2.7, 2.4.2.8
   Adenine + 5-Phospho-alpha-D-ribose 1-diphosphate → AMP + Diphosphate  (cytosol)
   Genes: WP_003072179.1 or D593_RS06005

2. Guanine Phosphoribosyltransferase (GUAPRT), EC 2.4.2.22, 2.4.2.7, 2.4.2.8
   Guanine + 5-Phospho-alpha-D-ribose 1-diphosphate → GMP + Diphosphate  (cytosol)
   Genes: D593_RS09430

3. Hypoxanthine Phosphoribosyltransferase (Hypoxanthine) (HXPRT), EC 2.4.2.8
   Hypoxanthine + 5-Phospho-alpha-D-ribose 1-diphosphate → IMP + Diphosphate  (cytosol)
   Genes: D593_RS09430

4. uracil phosphoribosyltransferase (UPPRT), EC 2.4.2.9
   5-Phospho-alpha-D-ribose 1-diphosphate + uracil → Diphosphate + UMP  (cytosol)
   Genes: D593_RS04095 and (upp [WP_003025639.1] or D593_RS02420 or D593_RS04095)